Lipopolysaccharide biosynthesis in Acinetobacter baumannii AB 2007 16 25 01 7
Subsystem of AGORA2 Acinetobacter baumannii AB 2007 16 25 01 7, a genome-scale metabolic model of Acinetobacter baumannii AB 2007 16 25 01 7, version 2.01. It holds 30 reactions and 12 genes.

reaction | equation | compartment | EC | gene rule | PMID
3-deoxy-D-manno-octulosonic-acid 8-phosphate synthease, reversible | D-Arabinose 5-phosphate + H2O + Phosphoenolpyruvate ⇌ 3-Deoxy-D-manno-octulosonate 8-phosphate + phosphate | cytosol | 2.5.1.55 | B749_RS0118880 | -
3-deoxy-manno-octulosonate-8-phosphatase | H2O + 3-Deoxy-D-manno-octulosonate 8-phosphate → 3-Deoxy-D-manno-2-octulosonate + phosphate | cytosol | 3.1.3.45 | B749_RS0107950 | -
3-deoxy-manno-octulosonate cytidylyltransferase | CTP + 3-Deoxy-D-manno-2-octulosonate → CMP-3-deoxy-D-manno-octulosonate + Diphosphate | cytosol | 2.7.7.38 | B749_RS0113480 | -
3-deoxy-D-manno-octulosonic acid transferase | CMP-3-deoxy-D-manno-octulosonate + KDO-lipid IV(A) ⇌ CMP + H+ + KDO(2)-lipid IV(A) | cytosol | 2.4.99.13 | - | -
Endotoxin Synthesis (lauroyl transferase) | Dodecanoyl-ACP (n-C12:0ACP) + KDO(2)-lipid IV(A) → acyl carrier protein + KDO(2)-lipid IV(A) with laurate | cytosol | 2.3.1.- | B749_RS0103180 or B749_RS0108040 or B749_RS0106035 | -
Endotoxin Synthesis (myristoyl transferase) | KDO(2)-lipid IV(A) with laurate + Myristoyl-ACP (n-C14:0ACP) → acyl carrier protein + KDO(2)-lipid (A) | cytosol | 2.3.1.- | - | -
heptosyltransferase I (LPS core synthesis) | ADP-L-glycero-D-manno-heptose + KDO(2)-lipid (A) → ADP + H+ + heptosyl-kdo2-lipidA | cytosol | 2.4.1.- | - | -
heptosyltransferase II (LPS core synthesis) | ADP-L-glycero-D-manno-heptose + heptosyl-kdo2-lipidA → ADP + H+ + heptosyl-heptosyl-kdo2-lipidA | cytosol | 2.4.1.- | - | -
LPS heptose kinase I (LPS core synthesis) | ATP + heptosyl-heptosyl-kdo2-lipidA → ADP + H+ + phospho-heptosyl-heptosyl-kdo2-lipidA | cytosol | 2.7.1.166 | - | -
heptosyltransferase III (LPS core synthesis) | ADP-L-glycero-D-manno-heptose + phospho-heptosyl-heptosyl-kdo2-lipidA → ADP + H+ + heptosyl-phospho-heptosyl-heptosyl-kdo2-lipidA | cytosol | 2.4.1.- | - | -
LPS heptose kinase II (LPS core synthesis) | ATP + heptosyl-phospho-heptosyl-heptosyl-kdo2-lipidA → ADP + H+ + phospho-heptosyl-phospho-heptosyl-heptosyl-kdo2-lipidA | cytosol | 2.7.1.167 | - | -
3-deoxy-D-manno-octulosonic acid transferase III (LPS core biosynthesis) | CMP-3-deoxy-D-manno-octulosonate + phospho-heptosyl-phospho-heptosyl-heptosyl-kdo2-lipidA → CMP + H+ + kdo-phospho-heptosyl-phospho-heptosyl-heptosyl-kdo2-lipidA | cytosol | 2.4.99.12 | - | -
rhamnosyltransferase I (LPS core biosynthesis) | dTDP-L-rhamnose + kdo-phospho-heptosyl-phospho-heptosyl-heptosyl-kdo2-lipidA → dTDP + H+ + inner core oligosaccharide lipid A (E coli) | cytosol | 2.4.1.- | - | -
glucosyltransferase I (LPS core synthesis) | inner core oligosaccharide lipid A (E coli) + UDPglucose → glucosyl-inner core oligosaccharide lipid A + H+ + UDP | cytosol | 2.4.1.- | - | -
galactosyltransferase I (LPS core synthesis) | glucosyl-inner core oligosaccharide lipid A + UDPglucose → galactosyl-glucosyl-inner core oligosaccharide lipid A + H+ + UDP | cytosol | 2.4.1.- | - | -
glucosyltransferase II (LPS core synthesis) | galactosyl-glucosyl-inner core oligosaccharide lipid A + UDPglucose → glucosyl-galactosyl-glucosyl-inner core oligosaccharide lipid A + H+ + UDP | cytosol | 2.4.1.- | - | -
glucosyltransferase III (LPS core synthesis) | glucosyl-galactosyl-glucosyl-inner core oligosaccharide lipid A + UDPglucose → glucosyl-glucosyl-galactosyl-glucosyl-inner core oligosaccharide lipid A + H+ + UDP | cytosol | 2.4.1.- | - | -
heptosyltransferase IV (LPS core synthesis) | ADP-L-glycero-D-manno-heptose + glucosyl-glucosyl-galactosyl-glucosyl-inner core oligosaccharide lipid A → ADP + core oligosaccharide lipid A + H+ | cytosol | 2.4.1.56 | - | -
3-deoxy-D-manno-octulosonic acid transferase | CMP-3-deoxy-D-manno-octulosonate + 2,3,23-Tetrakis(beta-hydroxymyristoyl)-D-glucosaminyl-1,6-beta-D-glucosamine 1,4-bisphosphate → CMP + H+ + KDO-lipid IV(A) | cytosol | 2.4.99.12 | - | -
sedoheptulose 7-phosphate isomerase (reversible) | Sedoheptulose 7-phosphate ⇌ D-Glycero-D-manno-heptose 7-phosphate | cytosol | 5.3.1.- | - | -
D-glycero-D-manno-heptose 7-phosphate kinase | ATP + D-Glycero-D-manno-heptose 7-phosphate → ADP + D-Glycero-D-manno-heptose 1,7-bisphosphate + H+ | cytosol | 2.7.1.167, 2.7.7.70 | - | -
D-glycero-D-manno-heptose 1,7-bisphosphate phosphatase | D-Glycero-D-manno-heptose 1,7-bisphosphate + H2O → D-Glycero-D-manno-heptose 1-phosphate + phosphate | cytosol | 3.1.3.82, 3.1.3.83 | - | -
D-glycero-D-manno-hepose 1-phosphate adenyltransferase | ATP + D-Glycero-D-manno-heptose 1-phosphate + H+ → ADP-D-glycero-D-manno-heptose + Diphosphate | cytosol | 2.7.1.167, 2.7.7.70 | - | -
ADP-D-glycero-D-manno-heptose epimerase | ADP-D-glycero-D-manno-heptose → ADP-L-glycero-D-manno-heptose | cytosol | 5.1.3.20 | - | -
dTDP-4-dehydrorhamnose reductase, reversible | dTDP-4-dehydro-6-deoxy-L-mannose(2-) + H+ + NADPH ⇌ dTDP-L-rhamnose + NADP+ | cytosol | 1.1.1.133 | B749_RS0102200 | -
UDP-3-O-acetylglucosamine deacetylase | H2O + UDP-3-O-(3-hydroxytetradecanoyl)-N-acetylglucosamine → Acetate + UDP-3-O-(3-hydroxytetradecanoyl)-D-glucosamine | cytosol | 3.5.1.108 | B749_RS0111090 | -
UDP-3-O-(3-hydroxymyristoyl)glucosamine acyltransferase | (R)-3-Hydroxytetradecanoyl-[acyl-carrier protein] + UDP-3-O-(3-hydroxytetradecanoyl)-D-glucosamine → acyl carrier protein + H+ + UDP-2,3-bis(3-hydroxytetradecanoyl)glucosamine | cytosol | 2.3.1.191 | B749_RS0118495 | -
Lipid A disaccaride synthase | 2,3-Bis(3-hydroxytetradecanoyl)-beta-D-glucosaminyl 1-phosphate + UDP-2,3-bis(3-hydroxytetradecanoyl)glucosamine → H+ + Lipid A Disaccharide + UDP | cytosol | 2.4.1.182 | B749_RS0115110 | -
Tetraacyldisaccharide 4kinase | ATP + Lipid A Disaccharide → ADP + H+ + 2,3,23-Tetrakis(beta-hydroxymyristoyl)-D-glucosaminyl-1,6-beta-D-glucosamine 1,4-bisphosphate | cytosol | 2.7.1.130 | B749_RS0113485 | -
UDP-sugar hydrolase | H2O + UDP-2,3-bis(3-hydroxytetradecanoyl)glucosamine → 2 H+ + 2,3-Bis(3-hydroxytetradecanoyl)-beta-D-glucosaminyl 1-phosphate + UMP | cytosol | 3.6.1.45 | B749_RS0117895 | -